KBase model GCF_000242455.2: Glutathione metabolism
Organism: Singulisphaera acidiphila DSM 18658
3 reactions and 8 genes.
The model file names no subsystems; reactions are grouped by the subsystem or pathway that their identifiers have in BiGG, VMH, KEGG or MetaCyc, so a group may be only a fragment of its pathway.

1. Glutathione:hydrogen-peroxide oxidoreductase, EC 1.11.1.9
   H2O2 + 2 GSH → 2 H2O + Oxidized glutathione  (cytosol)
   Genes: SINAC_RS23510

2. glutathione gamma-glutamylaminopeptidase, EC 2.3.2.2, 3.4.19.13
   H2O + GSH ⇌ L-Glutamate + Cys-Gly  (cytosol)
   Genes: SINAC_RS31555 and SINAC_RS12685

3. L-cysteinylglycine dipeptidase, EC 3.4.11.1, 3.4.11.2, 3.4.11.23
   H2O + Cys-Gly ⇌ Glycine + L-Cysteine  (cytosol)
   Genes: SINAC_RS02255 or SINAC_RS24240 or (SINAC_RS18520 and SINAC_RS08850 and SINAC_RS22860)